One subsystem of bin_216 (David-Lee86/min-com-choc), a genome-scale metabolic model of an organism or community that the file does not name: 29 reactions and 7 genes.

reaction | equation | compartment | EC | gene rule | PMID
acetoacetyl-[acyl-carrier protein] reductase | an acetoacetyl-[acp] + NADPH + H+ → a (3R)-3-hydroxybutanoyl-[acp] + NADP+ | cytosol | - | (bin_216_contig10_238618_239004_+) or (bin_216_contig8_123714_124439_-) or (bin_216_contig8_64931_65662_-) | -
(3R)-3-hydroxybutanoyl-[acyl-carrier-protein] hydratase | a (3R)-3-hydroxybutanoyl-[acp] → H2O + a (2E)-but-2-enoyl-[acp] | cytosol | - | (bin_216_contig8_62793_63218_-) or (bin_216_contig8_68662_68850_-) | -
crotonyl-[acyl-carrier protein] reductase (NADP) | a (2E)-but-2-enoyl-[acp] + NADPH + H+ → a butanoyl-[acp] + NADP+ | cytosol | - | bin_216_contig8_58962_59756_- | -
3-oxo-hexanoyl-[acyl-carrier protein] synthase | a butanoyl-[acp] + a malonyl-[acp] + H+ → a 3-oxohexanoyl-[acp] + CO2 + a soluble [acyl-carrier protein] | cytosol | - | bin_216_contig8_63684_64715_- | -
3-hydroxyhexanoyl-[acyl-carrier protein] reductase | a 3-oxohexanoyl-[acp] + NADPH + H+ → a (3R)-3-hydroxyhexanoyl-[acp] + NADP+ | cytosol | - | (bin_216_contig10_238618_239004_+) or (bin_216_contig8_123714_124439_-) or (bin_216_contig8_64931_65662_-) | -
(3R)-3-Hydroxybutanoyl-[acyl-carrier-protein] hydro-lyase | a (3R)-3-hydroxyhexanoyl-[acp] → a (2E)-hex-2-enoyl-[acp] + H2O | cytosol | - | (bin_216_contig8_62793_63218_-) or (bin_216_contig8_68662_68850_-) | -
trans hex-2-enoyl-[acp] reductase | a (2E)-hex-2-enoyl-[acp] + NADPH + H+ → a hexanoyl-[acp] + NADP+ | cytosol | - | bin_216_contig8_58962_59756_- | -
3-oxo-octanoyl-[acyl-carrier protein] synthase | a hexanoyl-[acp] + a malonyl-[acp] + H+ → a 3-oxooctanoyl-[acp] + CO2 + a soluble [acyl-carrier protein] | cytosol | - | bin_216_contig8_63684_64715_- | -
3-oxo-octanoyl-[acyl-carrier protein] reductase | a 3-oxooctanoyl-[acp] + NADPH + H+ → a (3R)-3-hydroxyoctanoyl-[acp] + NADP+ | cytosol | - | (bin_216_contig10_238618_239004_+) or (bin_216_contig8_123714_124439_-) or (bin_216_contig8_64931_65662_-) | -
(3R)-3-hydroxyoctanoyl-[acyl-carrier protein] hydro-lyase (oct-2-enoyl-[acyl-carrier protein]-forming) | a (3R)-3-hydroxyoctanoyl-[acp] → a (2E)-oct-2-enoyl-[acp] + H2O | cytosol | - | (bin_216_contig8_62793_63218_-) or (bin_216_contig8_68662_68850_-) | -
trans oct-2-enoyl-[acyl-carrier protein] reductase | a (2E)-oct-2-enoyl-[acp] + NADPH + H+ → an octanoyl-[acp] + NADP+ | cytosol | - | bin_216_contig8_58962_59756_- | -
3-oxo-decanoyl-[acyl-carrier protein] synthase | an octanoyl-[acp] + a malonyl-[acp] + H+ → a 3-oxodecanoyl-[acp] + CO2 + a soluble [acyl-carrier protein] | cytosol | - | bin_216_contig8_63684_64715_- | -
3-oxo-decanoyl-[acyl-carrier protein] reductase | a 3-oxodecanoyl-[acp] + NADPH + H+ → a (3R)-3-hydroxydecanoyl-[acp] + NADP+ | cytosol | - | (bin_216_contig10_238618_239004_+) or (bin_216_contig8_123714_124439_-) or (bin_216_contig8_64931_65662_-) | -
(3R)-3-hydroxydecanoyl-[acyl-carrier protein] hydro-lyase | a (3R)-3-hydroxydecanoyl-[acp] → a (2E)-dec-2-enoyl-[acp] + H2O | cytosol | - | (bin_216_contig8_62793_63218_-) or (bin_216_contig8_68662_68850_-) | -
trans-Δ2-decenoyl-[acp]reductase | a (2E)-dec-2-enoyl-[acp] + NADPH + H+ → a decanoyl-[acp] + NADP+ | cytosol | - | bin_216_contig8_58962_59756_- | -
3-oxo-dodecanoyl-[acyl-carrier protein] synthase | a decanoyl-[acp] + a malonyl-[acp] + H+ → a 3-oxododecanoyl-[acp] + CO2 + a soluble [acyl-carrier protein] | cytosol | - | bin_216_contig8_63684_64715_- | -
3-oxo-dodecanoyl-[acyl-carrier protein] reductase | a 3-oxododecanoyl-[acp] + NADPH + H+ → a (3R)-3-hydroxydodecanoyl-[acp] + NADP+ | cytosol | - | (bin_216_contig10_238618_239004_+) or (bin_216_contig8_123714_124439_-) or (bin_216_contig8_64931_65662_-) | -
(3R)-3-Hydroxybutanoyl-[acyl-carrier-protein] hydro-lyase | a (3R)-3-hydroxydodecanoyl-[acp] → a (2E)-dodec-2-enoyl-[acp] + H2O | cytosol | - | (bin_216_contig8_62793_63218_-) or (bin_216_contig8_68662_68850_-) | -
trans dodec-2-enoyl-[acyl-carrier protein] reductase | a (2E)-dodec-2-enoyl-[acp] + NADPH + H+ → a dodecanoyl-[acp] + NADP+ | cytosol | - | bin_216_contig8_58962_59756_- | -
dodecanoyl-[acyl-carrier-protein]:malonyl-[acyl-carrier-protein] | a dodecanoyl-[acp] + a malonyl-[acp] + H+ → a 3-oxotetradecanoyl-[acp] + CO2 + a soluble [acyl-carrier protein] | cytosol | - | bin_216_contig8_63684_64715_- | -
3-oxo-meristoyl-[acyl-carrier protein] reductase | a 3-oxotetradecanoyl-[acp] + NADPH + H+ → a (3R)-3-hydroxytetradecanoyl-[acp] + NADP+ | cytosol | - | (bin_216_contig10_238618_239004_+) or (bin_216_contig8_123714_124439_-) or (bin_216_contig8_64931_65662_-) | -
(3R)-3-Hydroxypalmitoyl-[acyl-carrier-protein] hydro-lyase | a (3R)-3-hydroxytetradecanoyl-[acp] → a (2E)-tetradec-2-enoyl-[acp] + H2O | cytosol | - | (bin_216_contig8_62793_63218_-) or (bin_216_contig8_68662_68850_-) | -
trans tetradec-2-enoyl-[acyl-carrier-protein] reductase | a (2E)-tetradec-2-enoyl-[acp] + NADPH + H+ → a myristoyl-[acp] + NADP+ | cytosol | - | bin_216_contig8_58962_59756_- | -
3-oxo-palmitoyl-[acyl-carrier protein] synthase | a myristoyl-[acp] + a malonyl-[acp] + H+ → a 3-oxohexadecanoyl-[acp] + CO2 + a soluble [acyl-carrier protein] | cytosol | - | bin_216_contig8_63684_64715_- | -
3-oxo-palmitoyl-[acyl-carrier protein] reductase | a 3-oxohexadecanoyl-[acp] + NADPH + H+ → a (3R)-3-hydroxyhexadecanoyl-[acp] + NADP+ | cytosol | - | (bin_216_contig10_238618_239004_+) or (bin_216_contig8_123714_124439_-) or (bin_216_contig8_64931_65662_-) | -
(3R)-3-hydroxypalmitoyl-[acyl-carrier protein] hydro-lyase (hexadec-2-enoyl-[acyl-carrier protein]-forming) | a (3R)-3-hydroxyhexadecanoyl-[acp] → H2O + a (2E)-hexadec-2-enoyl-[acp] | cytosol | - | (bin_216_contig8_62793_63218_-) or (bin_216_contig8_68662_68850_-) | -
trans hexadecenoyl-[acp] reductase (NADPH, B-specific) | a (2E)-hexadec-2-enoyl-[acp] + NADPH + H+ → a palmitoyl-[acp] + NADP+ | cytosol | - | bin_216_contig8_58962_59756_- | -
fatty-acyl-ACP hydrolase | a palmitoyl-[acp] + H2O → palmitate + a soluble [acyl-carrier protein] + H+ | cytosol | - | - | -
Palmitate:CoA ligase (AMP-forming) | palmitate + CoA + ATP → palmitoyl-CoA + diphosphate + AMP | cytosol | - | - | -

Genes: bin_216_contig8_63684_64715_-, bin_216_contig8_62793_63218_-, bin_216_contig8_68662_68850_-, bin_216_contig8_58962_59756_-, bin_216_contig10_238618_239004_+, bin_216_contig8_123714_124439_-, bin_216_contig8_64931_65662_-

Subsystem: PWY-8279